Cardiolipin Biosynthesis CL(10:0/10:0/16:0/26:1(9Z)) (PW003556)

Organism: Saccharomyces cerevisiae S288C
Source: YMDB

Proteins:
Probable 1-acyl-sn-glycerol-3-phosphate acyltransferase (SLC1, YDL052C, P33333); Glycerol-3-phosphate O-acyltransferase 1 (GPT1, YBL011W, P32784); Glycerol-3-phosphate O-acyltransferase 2 (GPT2, YKR067W, P36148); Lysophospholipid acyltransferase (ALE1, YOR175C, Q08548); CDP-diacylglycerol--glycerol-3-phosphate 3-phosphatidyltransferase (PGS1, YCL004W, P25578); Phosphatidate cytidylyltransferase (CDS1, YBR029C, P38221); Cardiolipin synthase (CRD1, YDL142C, Q07560); Lipase 5 (TGL5, YOR081C, Q12043); Lipase 4 (TGL4, YKR089C, P36165); Phosphatidylglycerophosphatase GEP4, mitochondrial (GEP4, YHR100C, P38812); Taz1p (N1NWI7); Cld1p (N1P9W4); Mitochondrial distribution and morphology protein 35 (MDM35, YKL053C-A, O60200); Mitochondrial distribution and morphology protein 10 (MDM10, YAL010C, P18409); Maintenance of mitochondrial morphology protein 1 (MMM1, YLL006W, P41800); Mitochondrial distribution and morphology protein 34 (MDM34, YGL219C, P53083); Phosphatidate cytidylyltransferase, mitochondrial (TAM41, YGR046W, P53230); Protein UPS1, mitochondrial (UPS1, YLR193C, Q05776); Lysophosphatidic acid:oleoyl-CoA acyltransferase 1 (LOA1, YPR139C, Q06508); Mitochondrial distribution and morphology protein 12 (MDM12, YOL009C, Q92328)

Metabolites:
Coenzyme A; Glycerol 3-phosphate; Pyrophosphate; LPA(16:0/0:0); Cytidine triphosphate; Palmityl-CoA; Dihydroxyacetone phosphate; Cytidine monophosphate; NADPH; NADP; hexadec-2-enoyl-CoA; palmitoyl-CoA; hydron; water; phosphate; PA(16:0/16:1(9Z)); CL(10:0/10:0/16:0/26:1(9Z)); 1-MLCL(0:0/10:0/10:0/16:0); 2-MLCL(10:0/10:0/16:0/0:0); CDP-DG(10:0/10:0); CDP-DG(16:0/26:1(9Z)); PA(10:0/10:0); Glycerone phosphate; PG(10:0/10:0); PGP(10:0/10:0)

Reactions of these enzymes among the pathway's metabolites:
1. PA(10:0/10:0) + Hydrogen Ion + Cytidine triphosphate => Pyrophosphate + CDP-DG(10:0/10:0); enzyme: Phosphatidate cytidylyltransferase (CDS1), Phosphatidate cytidylyltransferase, mitochondrial (TAM41)
2. CDP-DG(10:0/10:0) + Glycerol 3-phosphate => PGP(10:0/10:0) + hydron + Cytidine monophosphate; enzyme: CDP-diacylglycerol--glycerol-3-phosphate 3-phosphatidyltransferase (PGS1)
3. PGP(10:0/10:0) + water => phosphate + PG(10:0/10:0); enzyme: Phosphatidylglycerophosphatase GEP4, mitochondrial (GEP4)
4. PG(10:0/10:0) + CDP-DG(16:0/26:1(9Z)) => Cytidine monophosphate + Hydrogen Ion + CL(10:0/10:0/16:0/26:1(9Z)); enzyme: Cardiolipin synthase (CRD1)
5. CL(10:0/10:0/16:0/26:1(9Z)) => 1-MLCL(0:0/10:0/10:0/16:0); enzyme: Cld1p (N1P9W4)
6. 2-MLCL(10:0/10:0/16:0/0:0) => CL(10:0/10:0/16:0/26:1(9Z)); enzyme: Taz1p (N1NWI7)